Tyrosine metabolism in Escherichia coli E22
Subsystem of AGORA2 Escherichia coli E22, a genome-scale metabolic model of Escherichia coli E22, version 2.01. It holds 17 reactions and 31 genes.

- 3,4-Dihydroxymandelaldehyde + proton + Nicotinamide adenine dinucleotide - reduced <=> 3,4-Dihydroxyphenylethyleneglycol + Nicotinamide adenine dinucleotide in the cytosol. 3, 4-Dihydroxyphenylethyleneglycol:NAD+ Oxidoreductase (EC 1.1.1.1), encoded by ECE22_RS00025 or ECE22_RS14190 or ECE22_RS16795 or ECE22_RS10685 or WP_000855625.1 or WP_000737339.1 or ECE22_RS13720. Rhea 31150; KEGG R04880; MetaNetX MNXR94833.
- 3-Hydroxyphenylacetate + proton + Nicotinamide adenine dinucleotide - reduced + O2 => (3,4-dihydroxyphenyl)acetate + Water + Nicotinamide adenine dinucleotide in the cytosol. 3-Hydroxyphenylacetate,NADH:oxygen oxidoreductase (3-hydroxylating) (EC 1.14.13.3), encoded by WP_001175453.1 or ECE22_RS11080. MetaNetX MNXR15304.
- (3,4-dihydroxyphenyl)acetate + O2 => 5-Carboxymethyl-2-hydroxymuconate semialdehyde + proton in the cytosol. 3,4-dihydroxyphenylacetate 2,3-dioxygenase (EC 1.13.11.15), encoded by (WP_000516990.1 or ECE22_RS11110) or (ECE22_RS11110 or WP_000516990.1). MetaNetX MNXR56777.
- 5-Carboxymethyl-2-hydroxymuconate semialdehyde + Water + Nicotinamide adenine dinucleotide => 5-Carboxymethyl-2-hydroxymuconate + 2 proton + Nicotinamide adenine dinucleotide - reduced in the cytosol. 4 carboxy 2 hydroxymuconate 6 semialdehyde dehydrogenase (EC 1.1.1.312), encoded by ECE22_RS11115 or WP_000757512.1. MetaNetX MNXR56603.
- 5-Carboxymethyl-2-hydroxymuconate <=> 5-Carboxy-2-oxohept-3-enedioate in the cytosol. 5 carboxymethyl 2 hydroxymuconate delta isomerase (EC 5.3.3.10), encoded by ECE22_RS11105. MetaNetX MNXR81415.
- 5-Carboxy-2-oxohept-3-enedioate + proton => 2-Hydroxyhepta-2-4-dienedioate + Carbon dioxide in the cytosol. 5 carboxy 2 oxohept 3 enedioate decarboxylation (EC 4.1.1.68), encoded by ECE22_RS11120. MetaNetX MNXR85217.
- 2-Hydroxyhepta-2-4-dienedioate <=> 2-Oxohept-3-ene-1,7-dioate in the cytosol. 2-hydroxyhepta-2,4-diene-1,7-dioate isomerase (EC 4.1.1.68), encoded by WP_000679095.1 or ECE22_RS11120. MetaNetX MNXR85184.
- 2-Oxohept-3-ene-1,7-dioate + Water => 2,4-Dihydroxyhept-2-enedioate in the cytosol. 2-oxo-hept-3-ene-1,7-dioate hydratase (EC 4.2.1.-), encoded by ECE22_RS11100 or WP_000459750.1. MetaNetX MNXR83522.
- 2,4-Dihydroxyhept-2-enedioate => Pyruvate + Succinic semialdehyde in the cytosol. 2,4-dihydroxyhept-2-ene-1,7-dioic acid aldolase (EC 4.1.2.52), encoded by ECE22_RS11095. MetaNetX MNXR59271.
- Maleylpyruvate <=> 3-Fumarylpyruvate in the cytosol. 3-Maleylpyruvate cis-trans-isomerase, encoded by WP_071822221.1 or WP_000969363.1 or WP_000861334.1.
- Nicotinamide adenine dinucleotide + Prephenate => 3-(4-hydroxyphenyl)pyruvate + Carbon dioxide + Nicotinamide adenine dinucleotide - reduced in the cytosol. prephenate dehydrogenase (EC 1.3.1.12), encoded by ECE22_RS13015. MetaNetX MNXR4402.
- 3-(4-hydroxyphenyl)pyruvate + O2 => Carbon dioxide + homogentisate in the cytosol. 4-Hydroxyphenylpyruvate:Oxygen Oxidoreductase (EC 1.13.11.27), encoded by ECE22_RS23420 or ECE22_RS23420. Rhea 16192; KEGG R02521; MetaNetX MNXR94843.
- 2 3-(4-hydroxyphenyl)pyruvate + O2 => 2 4-hydroxyphenylacetate + 2 Carbon dioxide in the cytosol. 4-Hydroxyphenylpyruvate:oxygen oxidoreductase (decarboxylating), encoded by WP_000815362.1.
- 4-hydroxyphenylacetate + proton + Nicotinamide adenine dinucleotide - reduced + O2 => (3,4-dihydroxyphenyl)acetate + Water + Nicotinamide adenine dinucleotide in the cytosol. 4-hydroxyphenylacetate,nadh[c]:oxygen oxidoreductase (3-hydroxylating) (EC 1.14.13.3), encoded by WP_001175453.1 or ECE22_RS11080. MetaNetX MNXR72011.
- 2-Oxoglutarate + L-tyrosine <=> 3-(4-hydroxyphenyl)pyruvate + L-glutamate in the cytosol. Tyrosine Transaminase (EC 2.6.1.1, 2.6.1.5, 2.6.1.57, 2.6.1.9), encoded by (ECE22_RS15865 or ECE22_RS29705) or ECE22_RS07110 or (unknown gene and (WP_000108980.1 or ECE22_RS06090)). KEGG R00734; MetaNetX MNXR105000.
- Nicotinamide adenine dinucleotide phosphate + Prephenate => 3-(4-hydroxyphenyl)pyruvate + Carbon dioxide + Nicotinamide adenine dinucleotide phosphate - reduced in the cytosol. PrephenateNADP+ oxidoreductase(decarboxylating) (EC 1.3.1.13), encoded by ECE22_RS13015. MetaNetX MNXR4403.
- Water + O2 + Tyramine => (4-hydroxyphenyl)acetaldehyde + Hydrogen peroxide + Ammonium in the cytosol. Tyramine:Oxygen Oxidoreductase (Deaminating) (Flavin-Containing) (Cytosol) (EC 1.4.3.21, 1.4.3.4, 1.4.9.2, 1.4.99.4), encoded by ECE22_RS05390. KEGG R02382; MetaNetX MNXR104996.

Genes: ECE22_RS00025, ECE22_RS14190, ECE22_RS16795, ECE22_RS10685, WP_000855625.1, WP_000737339.1, ECE22_RS13720, ECE22_RS23420, WP_000815362.1, WP_001175453.1, ECE22_RS11080, ECE22_RS11115, WP_000757512.1, ECE22_RS11120, ECE22_RS11105, ECE22_RS11095, WP_000516990.1, ECE22_RS11110, WP_000679095.1, WP_071822221.1, WP_000969363.1, WP_000861334.1, ECE22_RS11100, WP_000459750.1, ECE22_RS13015, ECE22_RS05390, ECE22_RS15865, ECE22_RS29705, ECE22_RS07110, WP_000108980.1, ECE22_RS06090